Gut microbiome atlas model msp_1038: Riboflavin metabolism
Organism: Blautia sp. 2789STDY5608796 & sp. 2789STDY5608848 (metagenomic species pangenome msp_1038)
4 reactions.
The model file names no subsystems; reactions are grouped by the subsystem or pathway that their identifiers have in BiGG, VMH, KEGG or MetaCyc, so a group may be only a fragment of its pathway.

1. pyrimidine phosphatase, EC 3.1.3.-
   H2O + 5-Amino-6--5-phosphoribitylaminouracil → Phosphate + H+ + 4--1-D-Ribitylamino-5-aminouracil  (cytosol)

2. FAD nucleotidohydrolase, EC 3.6.1.9, 3.6.1.18
   AMP + FMN → H2O + FAD  (cytosol)

3. Riboflavin-5-phosphate phosphohydrolase (acid optimum), EC 3.1.3.2
   H2O + FMN → Phosphate + H+ + Riboflavin  (cytosol)

4. ATP:riboflavin 5'-phosphotransferase, EC 2.7.1.26
   ATP + Riboflavin → ADP + FMN  (cytosol)